Pyrimidine metabolism in Desulfovibrio desulfuricans ATCC 27774
Subsystem of KBase model GCF_000022125.1, a genome-scale metabolic model of Desulfovibrio desulfuricans ATCC 27774. It holds 26 reactions and 22 genes.
The model file names no subsystems; reactions are grouped by the subsystem or pathway that their identifiers have in BiGG, VMH, KEGG or MetaCyc, so a group may be only a fragment of its pathway.

- ATP + CMP + H+ <=> ADP + CDP in the cytosol. ATP:CMP phosphotransferase (EC 2.7.4.14, 2.7.4.25), encoded by DDES_RS04000.
- ATP + CDP <=> ADP + CTP in the cytosol. ATP:CDP phosphotransferase (EC 2.7.4.6), encoded by DDES_RS04730.
- CTP + trdrd => H2O + dCTP + trdox in the cytosol. 2'-Deoxyuridine 5'-triphosphate:oxydized-thioredoxin 2'-oxidoreductase (EC 1.17.4.2), encoded by DDES_RS05655 and DDES_RS05650.
- ATP + dCDP <=> ADP + dCTP in the cytosol. ATP:dCDP phosphotransferase (EC 2.7.4.6), encoded by DDES_RS04730.
- NADPH + H+ + trdox <=> NADP + trdrd in the cytosol. NADPH:oxidized-thioredoxin oxidoreductase (EC 1.6.4.5, 1.8.1.9), encoded by DDES_RS06300 and DDES_RS00615.
- UTP + trdrd => H2O + dUTP + trdox in the cytosol. 2'-Deoxyuridine 5'-triphosphate:oxydized-thioredoxin 2'-oxidoreductase (EC 1.17.4.2), encoded by DDES_RS05655 and DDES_RS05650.
- ATP + dUDP <=> ADP + dUTP in the cytosol. ATP:dUDP phosphotransferase (EC 2.7.4.6), encoded by DDES_RS04730.
- H2O + dUTP => PPi + 2 H+ + dUMP in the cytosol. dUTP nucleotidohydrolase (EC 3.6.1.19, 3.6.1.23), encoded by DDES_RS10305.
- H2O + dUMP => Phosphate + Deoxyuridine in the cytosol. 2'-Deoxyuridine 5'-monophosphate phosphohydrolase (EC 3.1.3.5), encoded by DDES_RS00710.
- Phosphate + Deoxyuridine <=> Uracil + deoxyribose-1-phosphate in the cytosol. deoxyuridine:orthophosphate 2-deoxy-D-ribosyltransferase (EC 2.4.2.1, 2.4.2.23, 2.4.2.3), encoded by DDES_RS02420 and DDES_RS05470.
- Uracil + ribose-5-phosphate => H2O + Pseudouridine 5'-phosphate in the cytosol. uracil hydro-lyase (adding D-ribose 5-phosphate;pseudouridine-5'-phosphate-forming) (EC 3.2.-.-, 4.2.1.70), encoded by (DDES_RS00290 and DDES_RS03675) or DDES_RS08385.
- Uracil + PRPP => PPi + H+ + UMP in the cytosol. UMP:diphosphate phospho-alpha-D-ribosyltransferase (EC 2.4.2.9), encoded by DDES_RS05265.
- ATP + H+ + UMP => ADP + UDP in the cytosol. ATP:UMP phosphotransferase (EC 2.7.4.14, 2.7.4.22, 2.7.4.4), no gene assigned.
- 5-10-Methylenetetrahydrofolate + dUMP + FADH2 => FAD + H+ + Tetrahydrofolate + dTMP in the cytosol. 5,10-methylenetetrahydrofolate,NADPH:dUMP C-methyltransferase (EC 2.1.1.148), no gene assigned.
- ATP + H+ + dTMP <=> ADP + dTDP in the cytosol. ATP:dTMP phosphotransferase (EC 2.7.4.12, 2.7.4.13, 2.7.4.9), encoded by DDES_RS00700.
- ATP + dTDP <=> ADP + TTP in the cytosol. ATP:dTDP phosphotransferase (EC 2.7.4.6), encoded by DDES_RS04730.
- ATP + NH3 + UTP <=> ADP + Phosphate + CTP + 2 H+ in the cytosol. UTP:ammonia ligase(ADP-forming) (EC 6.3.4.2), encoded by DDES_RS05160.
- ATP + H+ + dCMP <=> ADP + dCDP in the cytosol. ATP:dCMP phosphotransferase (EC 2.7.4.14, 2.7.4.25), encoded by DDES_RS04000.
- PRPP + Orotate => PPi + H+ + Orotidylic acid in the cytosol. Orotidine-5'-phosphate:diphosphate phospho-alpha-D-ribosyl-transferase (EC 2.4.2.10), encoded by DDES_RS00515.
- H+ + Orotidylic acid => CO2 + UMP in the cytosol. orotidine-5'-phosphate carboxy-lyase (UMP-forming) (EC 4.1.1.23), encoded by DDES_RS07390.
- H2O + S-Dihydroorotate <=> H+ + N-Carbamoyl-L-aspartate in the cytosol. (S)-Dihydroorotate amidohydrolase (EC 3.5.2.3), encoded by DDES_RS09830.
- ITP + Cytidine <=> CMP + H+ + IDP in the cytosol. ITP:cytidine 5'-phosphotransferase (EC 2.7.1.48), encoded by DDES_RS04000.
- H2O + 2 ATP + L-Glutamine + H2CO3 => 2 ADP + Phosphate + L-Glutamate + 2 H+ + Carbamoylphosphate in the cytosol. hydrogen-carbonate:L-glutamine amido-ligase (ADP-forming, carbamate-phosphorylating) (EC 6.3.5.5), encoded by DDES_RS05775 and DDES_RS05780.
- L-Aspartate + Carbamoylphosphate => Phosphate + H+ + N-Carbamoyl-L-aspartate in the cytosol. Carbamoyl-phosphate:L-aspartate carbamoyltransferase (EC 2.1.3.2), encoded by DDES_RS09835.
- ATP + UDP <=> ADP + UTP in the cytosol. ATP:UDP phosphotransferase (EC 2.7.4.6), encoded by DDES_RS04730.
- H2O + ATP + L-Glutamine + UTP => ADP + Phosphate + L-Glutamate + CTP + 2 H+ in the cytosol. UTP:L-glutamine amido-ligase (ADP-forming) (EC 6.3.4.2), encoded by DDES_RS05160.